One subsystem of CparvumIowaII (acalvarezy/Crypto_transcriptomics), a genome-scale metabolic model of an organism or community that the file does not name: 7 reactions and 2 genes.
The model file names no subsystems; reactions are grouped by the subsystem or pathway that their identifiers have in BiGG, VMH, KEGG or MetaCyc, so a group may be only a fragment of its pathway.

1. Sulfate transport in via proton symport
   H+ [extracellular] + Sulfate [extracellular] => H+ [cytoplasm] + Sulfate [cytoplasm]
   Genes: cgd7_90-RA-p1

2. Acetoin efflux  via ABC system
   R Acetoin [cytoplasm] + ATP [cytoplasm] + H2O [cytoplasm] => R Acetoin [extracellular] + ADP [cytoplasm] + H+ [cytoplasm] + Phosphate [cytoplasm]
   Genes: cgd6_5350-RA-p1

3. L tyrosine reversible transport via proton symport
   H+ [extracellular] + L-Tyrosine [extracellular] => H+ [cytoplasm] + L-Tyrosine [cytoplasm]

4. L asparagine reversible transport via proton symport
   L-Asparagine [extracellular] + H+ [extracellular] => L-Asparagine [cytoplasm] + H+ [cytoplasm]

5. ATP synthase three protons for one ATP
   ADP [cytoplasm] + 3 H+ [extracellular] + Phosphate [cytoplasm] => ATP [cytoplasm] + H2O [cytoplasm] + 2 H+ [cytoplasm]

6. L isoleucine reversible transport via proton symport
   H+ [extracellular] + L-Isoleucine [extracellular] => H+ [cytoplasm] + L-Isoleucine [cytoplasm]

7. L leucine reversible transport via proton symport
   H+ [extracellular] + L-Leucine [extracellular] => H+ [cytoplasm] + L-Leucine [cytoplasm]

Subsystem: Transport